Pathway: Biosynthesis of secondary metabolites - Pseudoalteromonas issachenkonii
KEGG pathway pia01110
Organism: Pseudoalteromonas issachenkonii (Prokaryotes > Bacteria > other Gammaproteobacteria > Pseudoalteromonas)
Projected from a reference pathway through KEGG orthologs, so not all of it need apply to this organism.
Only part of this genome's gene assignments is listed here.
Class: Pathway map

Ornithine-ammonia cycle (module M00978, partly present)
1) Ammonia <=> L-Glutamine. ATP + L-Glutamate + Ammonia <=> ADP + Orthophosphate + L-Glutamine (R00253, EC 6.3.1.2). Catalysed by glutamine synthetase: PI2015_0180.
2) L-Glutamine <=> Carbamoyl phosphate. 2 ATP + L-Glutamine + HCO3- + H2O <=> 2 ADP + Orthophosphate + L-Glutamate + Carbamoyl phosphate (R00575, EC 6.3.5.5). Catalysed by carbamoyl-phosphate synthase large subunit: PI2015_1731, PI2015_2212; carbamoyl-phosphate synthase small subunit: PI2015_1732.
3) Carbamoyl phosphate <=> L-Citrulline. Carbamoyl phosphate + L-Ornithine <=> Orthophosphate + L-Citrulline (R01398, EC 2.1.3.3). Catalysed by ornithine carbamoyltransferase: PI2015_0778.
4) L-Citrulline <=> N-(L-Arginino)succinate. ATP + L-Citrulline + L-Aspartate <=> AMP + Diphosphate + N-(L-Arginino)succinate (R01954, EC 6.3.4.5). Catalysed by argininosuccinate synthase: PI2015_0779.
5) N-(L-Arginino)succinate <=> L-Arginine. N-(L-Arginino)succinate <=> Fumarate + L-Arginine (R01086, EC 4.3.2.1). Catalysed by argininosuccinate lyase / amino-acid N-acetyltransferase: PI2015_0780.
6) L-Arginine <=> CO2 + Ammonia. Reaction R13308.

Trehalose biosynthesis, D-glucose-1P => trehalose (module M00565, partly present)
1) D-Glucose 1-phosphate <=> ADP-glucose. ATP + D-Glucose 1-phosphate <=> Diphosphate + ADP-glucose (R00948, EC 2.7.7.27). Catalysed by glucose-1-phosphate adenylyltransferase: PI2015_3525.
2) ADP-glucose <=> Amylose. ADP-glucose + Amylose <=> ADP + Amylose (R02421, EC 2.4.1.21). Catalysed by starch synthase: PI2015_3526.
3) Amylose <=> Starch (R02110, EC 2.4.1.18). Catalysed by 1,4-alpha-glucan branching enzyme: PI2015_3522.
4) Starch <=> Maltodextrin. Starch + n H2O <=> (n+1) Maltodextrin (R11261, EC 3.2.1.68). Catalysed by isoamylase: PI2015_3523.
5) Maltodextrin <=> 1-alpha-D-[(1->4)-alpha-D-Glucosyl](n-1)-alpha-D-glucopyranoside. Reaction R01824.
6) 1-alpha-D-[(1->4)-alpha-D-Glucosyl](n-1)-alpha-D-glucopyranoside <=> alpha,alpha-Trehalose. Reaction R11256.

Siroheme biosynthesis, glutamyl-tRNA => siroheme (module M00846, partly present)
1) L-Glutamyl-tRNA(Glu) <=> (S)-4-Amino-5-oxopentanoate. Reaction R04109.
2) (S)-4-Amino-5-oxopentanoate <=> 5-Aminolevulinate. 5-Aminolevulinate <=> (S)-4-Amino-5-oxopentanoate (R02272, EC 5.4.3.8). Catalysed by glutamate-1-semialdehyde 2,1-aminomutase: PI2015_0812.
3) 5-Aminolevulinate <=> Porphobilinogen. 2 5-Aminolevulinate <=> Porphobilinogen + 2 H2O (R00036, EC 4.2.1.24). Catalysed by porphobilinogen synthase: PI2015_2952.
4) Porphobilinogen <=> Hydroxymethylbilane. Reaction R00084.
5) Hydroxymethylbilane <=> Uroporphyrinogen III. Hydroxymethylbilane <=> Uroporphyrinogen III + H2O (R03165, EC 4.2.1.75). Catalysed by uroporphyrinogen III methyltransferase / synthase: PI2015_0099.
6) Uroporphyrinogen III <=> Precorrin 2. 2 S-Adenosyl-L-methionine + Uroporphyrinogen III <=> 2 S-Adenosyl-L-homocysteine + Precorrin 2 (R03194, EC 2.1.1.107). Catalysed by uroporphyrinogen III methyltransferase / synthase: PI2015_0099.
7) Precorrin 2 <=> Sirohydrochlorin. Reaction R03947.
8) Sirohydrochlorin <=> Siroheme. Reaction R02864.

C10-C20 isoprenoid biosynthesis, bacteria (module M00364, partly present)
1) Dimethylallyl diphosphate + Isopentenyl diphosphate <=> Geranyl diphosphate. Dimethylallyl diphosphate + Isopentenyl diphosphate <=> Diphosphate + Geranyl diphosphate (R01658, EC 2.5.1.1). Catalysed by farnesyl diphosphate synthase: PI2015_0724.
2) Geranyl diphosphate + Isopentenyl diphosphate <=> trans,trans-Farnesyl diphosphate. Geranyl diphosphate + Isopentenyl diphosphate <=> Diphosphate + trans,trans-Farnesyl diphosphate (R02003, EC 2.5.1.10). Catalysed by farnesyl diphosphate synthase: PI2015_0724.
3) trans,trans-Farnesyl diphosphate + Isopentenyl diphosphate <=> Geranylgeranyl diphosphate. Reaction R02061.

Further reactions
3-Oxo-OPC8-CoA <=> OPC6-CoA. OPC6-CoA + Acetyl-CoA <=> CoA + 3-Oxo-OPC8-CoA (R07891, EC 2.3.1.16). Catalysed by acetyl-CoA acyltransferase: PI2015_1011.
3-Oxo-OPC6-CoA <=> OPC4-CoA. OPC4-CoA + Acetyl-CoA <=> CoA + 3-Oxo-OPC6-CoA (R07895, EC 2.3.1.16). Catalysed by acetyl-CoA acyltransferase: PI2015_1011.
3-Oxo-OPC4-CoA <=> (+)-7-Isojasmonic acid CoA. (+)-7-Isojasmonic acid CoA + Acetyl-CoA <=> CoA + 3-Oxo-OPC4-CoA (R07899, EC 2.3.1.16). Catalysed by acetyl-CoA acyltransferase: PI2015_1011.
Acetyl-CoA <=> Acetoacetyl-CoA. 2 Acetyl-CoA <=> CoA + Acetoacetyl-CoA (R00238, EC 2.3.1.16, 2.3.1.9). Catalysed by acetyl-CoA C-acetyltransferase: PI2015_1451, PI2015_1516; acetyl-CoA acyltransferase: PI2015_1011.
Pyruvate <=> (S)-2-Acetolactate. (S)-2-Acetolactate + CO2 <=> 2 Pyruvate (R00226, EC 2.2.1.6). Catalysed by acetolactate synthase II small subunit: PI2015_0252.
2-Oxobutanoate <=> (S)-2-Aceto-2-hydroxybutanoate. Pyruvate + 2-Oxobutanoate <=> (S)-2-Aceto-2-hydroxybutanoate + CO2 (R08648, EC 2.2.1.6). Catalysed by acetolactate synthase II small subunit: PI2015_0252.
5-Phospho-alpha-D-ribose 1-diphosphate <=> 1-(5-Phospho-D-ribosyl)-ATP. 1-(5-Phospho-D-ribosyl)-ATP + Diphosphate <=> ATP + 5-Phospho-alpha-D-ribose 1-diphosphate (R01071, EC 2.4.2.17). Catalysed by ATP phosphoribosyltransferase: PI2015_3584.
N-(5'-Phospho-D-1'-ribulosylformimino)-5-amino-1-(5''-phospho-D-ribosyl)-4-imidazolecarboxamide <=> D-erythro-1-(Imidazol-4-yl)glycerol 3-phosphate. N-(5'-Phospho-D-1'-ribulosylformimino)-5-amino-1-(5''-phospho-D-ribosyl)-4-imidazolecarboxamide + L-Glutamine <=> D-erythro-1-(Imidazol-4-yl)glycerol 3-phosphate + 1-(5'-Phosphoribosyl)-5-amino-4-imidazolecarboxamide + L-Glutamate (R04558, EC 4.3.2.10). Catalysed by imidazole glycerol-phosphate synthase subunit HisF: PI2015_3572.
Coproporphyrinogen III <=> Protoporphyrinogen IX. Coproporphyrinogen III + 2 S-Adenosyl-L-methionine <=> Protoporphyrinogen IX + 2 CO2 + 2 L-Methionine + 2 5'-Deoxyadenosine (R06895, EC 1.3.98.3). Catalysed by oxygen-independent coproporphyrinogen III oxidase: PI2015_0271.
Glycine <=> Ammonia. Glycine + Tetrahydrofolate + NAD+ <=> 5,10-Methylenetetrahydrofolate + Ammonia + CO2 + NADH + H+ (R01221, EC 1.4.1.27). Catalysed by dihydrolipoyl dehydrogenase: PI2015_2243, PI2015_2640; glycine cleavage system T protein (aminomethyltransferase): PI2015_0559.
GTP <=> 2,5-Diamino-6-(5-phospho-D-ribosylamino)pyrimidin-4(3H)-one. GTP + 4 H2O <=> Formate + 2,5-Diamino-6-(5-phospho-D-ribosylamino)pyrimidin-4(3H)-one + 2 Orthophosphate (R00425, EC 3.5.4.25). Catalysed by GTP cyclohydrolase II: PI2015_0608.
Riboflavin <=> FMN. ATP + Riboflavin <=> ADP + FMN (R00549, EC 2.7.1.26). Catalysed by riboflavin kinase / FMN adenylyltransferase: PI2015_0966.
FMN <=> FAD. ATP + FMN <=> Diphosphate + FAD (R00161, EC 2.7.7.2). Catalysed by riboflavin kinase / FMN adenylyltransferase: PI2015_0966.
Demethylmenaquinol <=> Menaquinol. Demethylmenaquinol + S-Adenosyl-L-methionine <=> Menaquinol + S-Adenosyl-L-homocysteine (R09736, EC 2.1.1.163). Catalysed by demethylmenaquinone methyltransferase / 2-methoxy-6-polyprenyl-1,4-benzoquinol methylase: PI2015_2943.
2-Methoxy-6-all-trans-polyprenyl-1,4-benzoquinol <=> 5-Methoxy-2-methyl-3-(all-trans-polyprenyl)benzene-1,4-diol. S-Adenosyl-L-methionine + 2-Methoxy-6-all-trans-polyprenyl-1,4-benzoquinol <=> S-Adenosyl-L-homocysteine + 5-Methoxy-2-methyl-3-(all-trans-polyprenyl)benzene-1,4-diol (R09737, EC 2.1.1.201). Catalysed by demethylmenaquinone methyltransferase / 2-methoxy-6-polyprenyl-1,4-benzoquinol methylase: PI2015_2943.
L-Galactose <=> L-Galactono-1,4-lactone. L-Galactose + NAD+ <=> L-Galactono-1,4-lactone + NADH + H+ (R07675, EC 1.1.1.122). Catalysed by D-threo-aldose 1-dehydrogenase: PI2015_0436.
4-Phospho-L-aspartate <=> L-Aspartate 4-semialdehyde. L-Aspartate 4-semialdehyde + Orthophosphate + NADP+ <=> 4-Phospho-L-aspartate + NADPH + H+ (R02291, EC 1.2.1.11). Catalysed by aspartate-semialdehyde dehydrogenase: PI2015_3620.
LL-2,6-Diaminoheptanedioate <=> meso-2,6-Diaminoheptanedioate (R02735, EC 5.1.1.7). Catalysed by diaminopimelate epimerase: PI2015_0092.
meso-2,6-Diaminoheptanedioate <=> L-Lysine. meso-2,6-Diaminoheptanedioate <=> L-Lysine + CO2 (R00451, EC 4.1.1.20). Catalysed by diaminopimelate decarboxylase: PI2015_0093, PI2015_0193.
Phosphoenolpyruvate + D-Erythrose 4-phosphate <=> 2-Dehydro-3-deoxy-D-arabino-heptonate 7-phosphate. Phosphoenolpyruvate + D-Erythrose 4-phosphate + H2O <=> 2-Dehydro-3-deoxy-D-arabino-heptonate 7-phosphate + Orthophosphate (R01826, EC 2.5.1.54). Catalysed by 3-deoxy-7-phosphoheptulonate synthase: PI2015_3647.
Citrate <=> cis-Aconitate. Citrate <=> cis-Aconitate + H2O (R01325, EC 4.2.1.3). Catalysed by aconitate hydratase 2 / 2-methylisocitrate dehydratase: PI2015_1276.
cis-Aconitate <=> Isocitrate. Isocitrate <=> cis-Aconitate + H2O (R01900, EC 4.2.1.3). Catalysed by aconitate hydratase 2 / 2-methylisocitrate dehydratase: PI2015_1276.
Chorismate <=> Anthranilate. Chorismate + Ammonia <=> Anthranilate + Pyruvate + H2O (R00985, EC 4.1.3.27). Catalysed by anthranilate synthase component II: PI2015_1650.
Chorismate <=> Anthranilate. Chorismate + L-Glutamine <=> Anthranilate + Pyruvate + L-Glutamate (R00986, EC 4.1.3.27). Catalysed by anthranilate synthase component II: PI2015_1650.
L-Aspartate <=> beta-Alanine. L-Aspartate <=> beta-Alanine + CO2 (R00489, EC 4.1.1.11). Catalysed by aspartate 1-decarboxylase: PI2015_0774.
O-Phospho-L-homoserine <=> L-Threonine. O-Phospho-L-homoserine + H2O <=> L-Threonine + Orthophosphate (R01466, EC 4.2.3.1). Catalysed by threonine synthase: PI2015_0712.
Phenylpyruvate <=> L-Phenylalanine. L-Phenylalanine + 2-Oxoglutarate <=> Phenylpyruvate + L-Glutamate (R00694, EC 2.6.1.1). Catalysed by aspartate aminotransferase: PI2015_1002.
O-Acetyl-L-serine + Hydrogen sulfide <=> L-Cysteine. O-Acetyl-L-serine + Hydrogen sulfide <=> L-Cysteine + Acetate (R00897, EC 2.5.1.47). Catalysed by cysteine synthase: PI2015_1103.
L-Lysine <=> Cadaverine. L-Lysine <=> Cadaverine + CO2 (R00462, EC 4.1.1.18). Catalysed by lysine decarboxylase: PI2015_3060.
trans,trans-Farnesyl diphosphate <=> all-trans-Octaprenyl diphosphate. trans,trans-Farnesyl diphosphate + 5 Isopentenyl diphosphate <=> all-trans-Octaprenyl diphosphate + 5 Diphosphate (R09248, EC 2.5.1.90). Catalysed by octaprenyl-diphosphate synthase: PI2015_2632.
Acetyl-CoA <=> Malonyl-CoA. ATP + Acetyl-CoA + HCO3- <=> ADP + Orthophosphate + Malonyl-CoA (R00742, EC 6.4.1.2). Catalysed by acetyl-CoA carboxylase carboxyl transferase subunit beta: PI2015_2091.
Propanoyl-CoA + Acetyl-CoA <=> 2-Methylacetoacetyl-CoA. Propanoyl-CoA + Acetyl-CoA <=> CoA + 2-Methylacetoacetyl-CoA (R00927, EC 2.3.1.16). Catalysed by acetyl-CoA acyltransferase: PI2015_1011.
cis-beta-D-Glucosyl-2-hydroxycinnamate <=> cis-2-Hydroxycinnamate. cis-beta-D-Glucosyl-2-hydroxycinnamate + H2O <=> cis-2-Hydroxycinnamate + D-Glucose (R04998, EC 3.2.1.21). Catalysed by beta-glucosidase: PI2015_0693, PI2015_2468; beta-glucosidase: PI2015_0691.
L-Aspartate <=> Oxaloacetate. L-Aspartate + 2-Oxoglutarate <=> Oxaloacetate + L-Glutamate (R00355, EC 2.6.1.1). Catalysed by aspartate aminotransferase: PI2015_1002.
Pyruvate <=> Phosphoenolpyruvate. ATP + Pyruvate + H2O <=> AMP + Phosphoenolpyruvate + Orthophosphate (R00199, EC 2.7.9.2). Catalysed by pyruvate, water dikinase: PI2015_3645.
Pyruvate <=> Phosphoenolpyruvate. ATP + Pyruvate <=> ADP + Phosphoenolpyruvate (R00200, EC 2.7.1.40). Catalysed by pyruvate kinase: PI2015_1400.
Pyruvate <=> Acetyl-CoA. Pyruvate + CoA + NAD+ <=> Acetyl-CoA + CO2 + NADH + H+ (R00209, EC 1.2.1.104). Catalysed by dihydrolipoyl dehydrogenase: PI2015_2243, PI2015_2640.
Dopamine <=> 3,4-Dihydroxyphenylacetaldehyde. Dopamine + H2O + Oxygen <=> 3,4-Dihydroxyphenylacetaldehyde + Ammonia + Hydrogen peroxide (R04300, EC 1.4.3.4). Catalysed by monoamine oxidase: PI2015_1668.
L-Tyrosine <=> 3-(4-Hydroxyphenyl)pyruvate. L-Tyrosine + 2-Oxoglutarate <=> 3-(4-Hydroxyphenyl)pyruvate + L-Glutamate (R00734, EC 2.6.1.1). Catalysed by aspartate aminotransferase: PI2015_1002.
L-Valine <=> 3-Methyl-2-oxobutanoic acid. L-Valine + Pyruvate <=> 3-Methyl-2-oxobutanoic acid + L-Alanine (R01215, EC 2.6.1.66). Catalysed by alanine-synthesizing transaminase: PI2015_1615.
2-Oxoglutarate <=> Succinyl-CoA. 2-Oxoglutarate + CoA + NAD+ <=> Succinyl-CoA + CO2 + NADH + H+ (R08549, EC 1.2.1.105). Catalysed by 2-oxoglutarate dehydrogenase E1 component: PI2015_1565; dihydrolipoyl dehydrogenase: PI2015_2243, PI2015_2640.
L-Glutamate <=> 2-Oxoglutarate. 2 L-Glutamate + NADP+ <=> L-Glutamine + 2-Oxoglutarate + NADPH + H+ (R00114, EC 1.4.1.13). Catalysed by glutamate synthase (NADPH) large chain: PI2015_1746.
L-Glutamate <=> N-Acetyl-L-glutamate. Acetyl-CoA + L-Glutamate <=> CoA + N-Acetyl-L-glutamate (R00259, EC 2.3.1.1). Catalysed by argininosuccinate lyase / amino-acid N-acetyltransferase: PI2015_0780.
N-Acetyl-L-glutamate <=> N-Acetyl-L-glutamate 5-phosphate. ATP + N-Acetyl-L-glutamate <=> ADP + N-Acetyl-L-glutamate 5-phosphate (R02649, EC 2.7.2.8). Catalysed by acetylglutamate kinase: PI2015_0777.
3-Phospho-D-glycerate <=> 3-Phospho-D-glyceroyl phosphate. ATP + 3-Phospho-D-glycerate <=> ADP + 3-Phospho-D-glyceroyl phosphate (R01512, EC 2.7.2.3). Catalysed by phosphoglycerate kinase: PI2015_2411.
3-Phospho-D-glycerate <=> 3-Phosphonooxypyruvate. 3-Phospho-D-glycerate + NAD+ <=> 3-Phosphonooxypyruvate + NADH + H+ (R01513, EC 1.1.1.95). Catalysed by D-3-phosphoglycerate dehydrogenase / 2-oxoglutarate reductase: PI2015_2331.
L-Serine <=> Pyruvate. L-Serine <=> Pyruvate + Ammonia (R00220, EC 4.3.1.19). Catalysed by threonine dehydratase: PI2015_0254.
O-Phospho-L-serine <=> 3-Phosphonooxypyruvate. O-Phospho-L-serine + 2-Oxoglutarate <=> 3-Phosphonooxypyruvate + L-Glutamate (R04173, EC 2.6.1.52). Catalysed by phosphoserine aminotransferase: PI2015_1420.
2-Phospho-D-glycerate <=> Phosphoenolpyruvate. 2-Phospho-D-glycerate <=> Phosphoenolpyruvate + H2O (R00658, EC 4.2.1.11). Catalysed by enolase 1/2/3: PI2015_2263.
2-Phospho-D-glycerate <=> 3-Phospho-D-glycerate (R01518, EC 5.4.2.11). Catalysed by 2,3-bisphosphoglycerate-dependent phosphoglycerate mutase: PI2015_2120.
Ammonia <=> L-Glutamine. L-Glutamine + H2O <=> L-Glutamate + Ammonia (R00256, EC 3.5.1.2, 6.3.5.5). Catalysed by glutaminase: PI2015_0732; carbamoyl-phosphate synthase large subunit: PI2015_1731, PI2015_2212; carbamoyl-phosphate synthase small subunit: PI2015_1732.
ATP + Glycerol <=> ADP + sn-Glycerol 3-phosphate (R00847, EC 2.7.1.30). Catalysed by glycerol kinase: PI2015_0205.
Links Triacylglycerol and 1,2-Diacyl-sn-glycerol. Triacylglycerol + H2O <=> 1,2-Diacyl-sn-glycerol + Fatty acid (R02250, EC 3.1.1.3). Catalysed by triacylglycerol lipase: PI2015_3284.
CDP-diacylglycerol <=> Phosphatidylserine. CDP-diacylglycerol + L-Serine <=> CMP + Phosphatidylserine (R01800, EC 2.7.8.8). Catalysed by CDP-diacylglycerol---serine O-phosphatidyltransferase: PI2015_1278.
Phosphatidate <=> CDP-diacylglycerol. CTP + Phosphatidate <=> Diphosphate + CDP-diacylglycerol (R01799, EC 2.7.7.41). Catalysed by phosphatidate cytidylyltransferase: PI2015_2047.
ADP <=> ATP. ATP + NDP <=> ADP + Nucleoside triphosphate (R00331, EC 2.7.4.6). Catalysed by nucleoside-diphosphate kinase: PI2015_3216.
N-Acetyl-L-glutamate 5-semialdehyde <=> N-Acetyl-L-glutamate 5-phosphate. N-Acetyl-L-glutamate 5-semialdehyde + Orthophosphate + NADP+ <=> N-Acetyl-L-glutamate 5-phosphate + NADPH + H+ (R03443, EC 1.2.1.38). Catalysed by N-acetyl-gamma-glutamyl-phosphate reductase: PI2015_0776.
sn-Glycerol 3-phosphate <=> Glycerone phosphate. sn-Glycerol 3-phosphate + NAD+ <=> Glycerone phosphate + NADH + H+ (R00842, EC 1.1.1.94). Catalysed by glycerol-3-phosphate dehydrogenase (NAD(P)+): PI2015_2659.
sn-Glycerol 3-phosphate <=> Glycerone phosphate. sn-Glycerol 3-phosphate + NADP+ <=> Glycerone phosphate + NADPH + H+ (R00844, EC 1.1.1.94). Catalysed by glycerol-3-phosphate dehydrogenase (NAD(P)+): PI2015_2659.
D-Ribulose 5-phosphate <=> D-Xylulose 5-phosphate (R01529, EC 5.1.3.1). Catalysed by ribulose-phosphate 3-epimerase: PI2015_0309.
2-Polyprenyl-6-methoxy-1,4-benzoquinone <=> 2-Polyprenyl-3-methyl-6-methoxy-1,4-benzoquinone. 2-Polyprenyl-6-methoxy-1,4-benzoquinone + S-Adenosyl-L-methionine <=> 2-Polyprenyl-3-methyl-6-methoxy-1,4-benzoquinone + S-Adenosyl-L-homocysteine (R08774). Catalysed by demethylmenaquinone methyltransferase / 2-methoxy-6-polyprenyl-1,4-benzoquinol methylase: PI2015_2943.
D-Fructose 6-phosphate <=> D-Fructose 1,6-bisphosphate. ATP + D-Fructose 6-phosphate <=> ADP + D-Fructose 1,6-bisphosphate (R00756, EC 2.7.1.11). Catalysed by 6-phosphofructokinase 1: PI2015_1485.
D-Fructose 1,6-bisphosphate <=> Glycerone phosphate + D-Glyceraldehyde 3-phosphate (R01068, EC 4.1.2.13). Catalysed by fructose-bisphosphate aldolase, class II: PI2015_1882, PI2015_2410.
D-Glyceraldehyde 3-phosphate <=> Glycerone phosphate (R01015, EC 5.3.1.1). Catalysed by triosephosphate isomerase (TIM): PI2015_2114.
D-Glyceraldehyde 3-phosphate <=> 3-Phospho-D-glyceroyl phosphate. D-Glyceraldehyde 3-phosphate + Orthophosphate + NAD+ <=> 3-Phospho-D-glyceroyl phosphate + NADH + H+ (R01061, EC 1.2.1.12). Catalysed by glyceraldehyde 3-phosphate dehydrogenase (phosphorylating): PI2015_1115, PI2015_1353.
D-Glyceraldehyde 3-phosphate + D-Fructose 6-phosphate <=> D-Erythrose 4-phosphate + D-Xylulose 5-phosphate. D-Fructose 6-phosphate + D-Glyceraldehyde 3-phosphate <=> D-Erythrose 4-phosphate + D-Xylulose 5-phosphate (R01067, EC 2.2.1.1). Catalysed by transketolase: PI2015_2326.
D-Glyceraldehyde 3-phosphate + Sedoheptulose 7-phosphate <=> D-Xylulose 5-phosphate + D-Ribose 5-phosphate. Sedoheptulose 7-phosphate + D-Glyceraldehyde 3-phosphate <=> D-Ribose 5-phosphate + D-Xylulose 5-phosphate (R01641, EC 2.2.1.1). Catalysed by transketolase: PI2015_2326.
D-Fructose 6-phosphate <=> D-Fructose 1,6-bisphosphate. D-Fructose 1,6-bisphosphate + H2O <=> D-Fructose 6-phosphate + Orthophosphate (R00762, EC 3.1.3.11). Catalysed by fructose-1,6-bisphosphatase I: PI2015_0370, PI2015_1881.
2-Oxoadipate <=> Glutaryl-CoA. 2-Oxoadipate + CoA + NAD+ <=> Glutaryl-CoA + CO2 + NADH + H+ (R01933, EC 1.2.1.-). Catalysed by dihydrolipoyl dehydrogenase: PI2015_2243, PI2015_2640.
L-Arginine <=> Agmatine. L-Arginine <=> Agmatine + CO2 (R00566, EC 4.1.1.19). Catalysed by arginine decarboxylase: PI2015_1906.
Agmatine <=> Putrescine. Agmatine + H2O <=> Putrescine + Urea (R01157, EC 3.5.3.11). Catalysed by agmatinase: PI2015_3414.
Isocitrate <=> Oxalosuccinate. Isocitrate + NADP+ <=> Oxalosuccinate + NADPH + H+ (R01899, EC 1.1.1.42). Catalysed by isocitrate dehydrogenase: PI2015_1269.
Oxalosuccinate <=> 2-Oxoglutarate. Oxalosuccinate <=> 2-Oxoglutarate + CO2 (R00268, EC 1.1.1.42). Catalysed by isocitrate dehydrogenase: PI2015_1269.
D-Glucose 1-phosphate <=> alpha-D-Glucose 6-phosphate (R00959, EC 5.4.2.2). Catalysed by phosphoglucomutase: PI2015_1553.
alpha-D-Glucose 6-phosphate <=> beta-D-Glucose 6-phosphate (R02739, EC 5.3.1.9). Catalysed by glucose-6-phosphate isomerase: PI2015_1825.
beta-D-Glucose 6-phosphate <=> D-Glucono-1,5-lactone 6-phosphate. beta-D-Glucose 6-phosphate + NADP+ <=> D-Glucono-1,5-lactone 6-phosphate + NADPH + H+ (R02736, EC 1.1.1.363, 1.1.1.49). Catalysed by glucose-6-phosphate 1-dehydrogenase: PI2015_1824.
beta-D-Glucose 6-phosphate <=> D-Glucono-1,5-lactone 6-phosphate. beta-D-Glucose 6-phosphate + NAD+ <=> D-Glucono-1,5-lactone 6-phosphate + NADH + H+ (R10907, EC 1.1.1.363). Catalysed by glucose-6-phosphate 1-dehydrogenase: PI2015_1824.
alpha-D-Glucose 6-phosphate <=> beta-D-Fructose 6-phosphate (R02740, EC 5.3.1.9). Catalysed by glucose-6-phosphate isomerase: PI2015_1825.
alpha-D-Glucose 6-phosphate <=> D-Fructose 6-phosphate (R13199, EC 5.3.1.9). Catalysed by glucose-6-phosphate isomerase: PI2015_1825.
D-Glucose 1-phosphate <=> D-Glucose 6-phosphate (R08639, EC 5.4.2.2). Catalysed by phosphoglucomutase: PI2015_1553.
D-Glucose 6-phosphate <=> D-Glucose. ATP + D-Glucose <=> ADP + D-Glucose 6-phosphate (R00299, EC 2.7.1.2). Catalysed by glucokinase: PI2015_1349.
D-Glucose 6-phosphate <=> D-Fructose 6-phosphate (R00771, EC 5.3.1.9). Catalysed by glucose-6-phosphate isomerase: PI2015_1825.
1D-myo-Inositol 3-phosphate <=> myo-Inositol. 1D-myo-Inositol 3-phosphate + H2O <=> myo-Inositol + Orthophosphate (R01187, EC 3.1.3.25). Catalysed by myo-inositol-1(or 4)-monophosphatase: PI2015_2707.
Starch <=> D-Glucose 1-phosphate. Starch + Orthophosphate <=> Amylose + D-Glucose 1-phosphate (R02111, EC 2.4.1.1). Catalysed by glycogen phosphorylase: PI2015_3524; 4-alpha-glucanotransferase: PI2015_3521.
Starch <=> Maltose + Dextrin. Starch <=> Dextrin + Maltose (R02112, EC 3.2.1.1). Catalysed by alpha-amylase: PI2015_1342.
Maltodextrin <=> Maltose. Maltodextrin + H2O <=> Maltose (R11262, EC 3.2.1.1). Catalysed by alpha-amylase: PI2015_1342.
alpha,alpha-Trehalose <=> D-Glucose. alpha,alpha-Trehalose + H2O <=> 2 D-Glucose (R00010, EC 3.2.1.28). Catalysed by alpha,alpha-trehalase: PI2015_3298.
Succinate <=> Fumarate. Quinone + Succinate <=> Hydroquinone + Fumarate (R02164, EC 1.3.5.1). Catalysed by succinate dehydrogenase flavoprotein subunit: PI2015_1567; succinate dehydrogenase membrane anchor subunit: PI2015_1568.
L-Threonine <=> 2-Oxobutanoate. L-Threonine <=> 2-Oxobutanoate + Ammonia (R00996, EC 4.3.1.19). Catalysed by threonine dehydratase: PI2015_0254.
Penicillin <=> 6-Aminopenicillanate. Penicillin + H2O <=> Carboxylate + 6-Aminopenicillanate (R02170, EC 3.5.1.11). Catalysed by penicillin G amidase: PI2015_0077.
Aminofructose 6-phosphate <=> Iminoerythrose 4-phosphate. Aminofructose 6-phosphate + D-Ribose 5-phosphate <=> Iminoerythrose 4-phosphate + Sedoheptulose 7-phosphate (R06590, EC 2.2.1.1). Catalysed by transketolase: PI2015_2326.
AMP <=> ADP. ATP + AMP <=> 2 ADP (R00127, EC 2.7.4.3). Catalysed by adenylate kinase: PI2015_1762.
IMP <=> 1-(5'-Phosphoribosyl)-5-formamido-4-imidazolecarboxamide. IMP + H2O <=> 1-(5'-Phosphoribosyl)-5-formamido-4-imidazolecarboxamide (R01127, EC 3.5.4.10). Catalysed by phosphoribosylaminoimidazolecarboxamide formyltransferase / IMP cyclohydrolase: PI2015_2680.
IMP <=> Xanthosine 5'-phosphate. IMP + NAD+ + H2O <=> Xanthosine 5'-phosphate + NADH + H+ (R01130, EC 1.1.1.205). Catalysed by IMP dehydrogenase: PI2015_2348.
L-Asparagine <=> L-Aspartate. ATP + L-Aspartate + Ammonia <=> AMP + Diphosphate + L-Asparagine (R00483, EC 6.3.1.1). Catalysed by aspartate--ammonia ligase: PI2015_2783.
L-Asparagine <=> L-Aspartate. L-Asparagine + H2O <=> L-Aspartate + Ammonia (R00485, EC 3.5.1.1). Catalysed by L-asparaginase / beta-aspartyl-peptidase: PI2015_1818.
L-Asparagine <=> L-Aspartate. ATP + L-Aspartate + L-Glutamine + H2O <=> AMP + Diphosphate + L-Asparagine + L-Glutamate (R00578, EC 6.3.5.4). Catalysed by asparagine synthase (glutamine-hydrolysing): PI2015_0477, PI2015_1438.
N-Acetylornithine <=> L-Ornithine. N-Acetylornithine + H2O <=> Acetate + L-Ornithine (R00669, EC 3.5.1.16). Catalysed by acetylornithine deacetylase: PI2015_0775.
Ethanol <=> Acetaldehyde. Ethanol + NAD+ <=> Acetaldehyde + NADH + H+ (R00754, EC 1.1.1.1). Catalysed by S-(hydroxymethyl)glutathione dehydrogenase / alcohol dehydrogenase: PI2015_1379.
Butanoyl-CoA <=> Crotonoyl-CoA. Butanoyl-CoA + NAD+ <=> Crotonoyl-CoA + NADH + H+ (R01171, EC 1.3.1.44). Catalysed by enoyl-[acyl-carrier protein] reductase / trans-2-enoyl-CoA reductase (NAD+): PI2015_0825.
beta-D-Glucose <=> beta-D-Glucose 6-phosphate. ATP + beta-D-Glucose <=> ADP + beta-D-Glucose 6-phosphate (R01600, EC 2.7.1.2). Catalysed by glucokinase: PI2015_1349.
alpha-D-Glucose <=> alpha-D-Glucose 6-phosphate. ATP + alpha-D-Glucose <=> ADP + alpha-D-Glucose 6-phosphate (R01786, EC 2.7.1.2). Catalysed by glucokinase: PI2015_1349.
(S)-3-Hydroxybutanoyl-CoA <=> Acetoacetyl-CoA. (S)-3-Hydroxybutanoyl-CoA + NAD+ <=> Acetoacetyl-CoA + NADH + H+ (R01975, EC 1.1.1.35). Catalysed by 3-hydroxyacyl-CoA dehydrogenase / enoyl-CoA hydratase / 3-hydroxybutyryl-CoA epimerase: PI2015_1012.
N-Acetylornithine <=> N-Acetyl-L-glutamate 5-semialdehyde. N-Acetylornithine + 2-Oxoglutarate <=> N-Acetyl-L-glutamate 5-semialdehyde + L-Glutamate (R02283, EC 2.6.1.11). Catalysed by acetylornithine/N-succinyldiaminopimelate aminotransferase: PI2015_0209, PI2015_3515.
Prunasin <=> Mandelonitrile. Prunasin + H2O <=> Mandelonitrile + D-Glucose (R02558, EC 3.2.1.21). Catalysed by beta-glucosidase: PI2015_0693, PI2015_2468; beta-glucosidase: PI2015_0691.
Prunasin <=> Amygdalin. Prunasin + D-Glucose <=> Amygdalin + H2O (R02985, EC 3.2.1.21). Catalysed by beta-glucosidase: PI2015_0693, PI2015_2468; beta-glucosidase: PI2015_0691.
(S)-3-Hydroxybutanoyl-CoA <=> Crotonoyl-CoA. (S)-3-Hydroxybutanoyl-CoA <=> Crotonoyl-CoA + H2O (R03026, EC 4.2.1.17). Catalysed by 3-hydroxyacyl-CoA dehydrogenase / enoyl-CoA hydratase / 3-hydroxybutyryl-CoA epimerase: PI2015_1012.
Links (S)-2-Methylbutanoyl-CoA and CoA. (S)-2-Methylbutanoyl-CoA + Enzyme N6-(dihydrolipoyl)lysine <=> CoA + [Dihydrolipoyllysine-residue (2-methylpropanoyl)transferase] S-(2-methylbutanoyl)dihydrolipoyllysine (R03174, EC 2.3.1.168). Catalysed by 2-oxoisovalerate dehydrogenase E2 component (dihydrolipoyl transacylase): PI2015_1549.
5-Phosphoribosylamine <=> 5'-Phosphoribosylglycinamide. ATP + 5-Phosphoribosylamine + Glycine <=> ADP + Orthophosphate + 5'-Phosphoribosylglycinamide (R04144, EC 6.3.4.13). Catalysed by phosphoribosylamine---glycine ligase: PI2015_2682.
5'-Phosphoribosyl-N-formylglycinamide <=> 2-(Formamido)-N1-(5'-phosphoribosyl)acetamidine. ATP + 5'-Phosphoribosyl-N-formylglycinamide + L-Glutamine + H2O <=> ADP + Orthophosphate + 2-(Formamido)-N1-(5'-phosphoribosyl)acetamidine + L-Glutamate (R04463, EC 6.3.5.3). Catalysed by phosphoribosylformylglycinamidine synthase: PI2015_0737.
5-Carboxyamino-1-(5-phospho-D-ribosyl)imidazole <=> 1-(5-Phospho-D-ribosyl)-5-amino-4-imidazolecarboxylate (R07405, EC 5.4.99.18). Catalysed by 5-(carboxyamino)imidazole ribonucleotide mutase: PI2015_1501.
1-(5'-Phosphoribosyl)-5-amino-4-(N-succinocarboxamide)-imidazole <=> 1-(5'-Phosphoribosyl)-5-amino-4-imidazolecarboxamide. 1-(5'-Phosphoribosyl)-5-amino-4-(N-succinocarboxamide)-imidazole <=> Fumarate + 1-(5'-Phosphoribosyl)-5-amino-4-imidazolecarboxamide (R04559, EC 4.3.2.2). Catalysed by adenylosuccinate lyase: PI2015_1612.
1-(5'-Phosphoribosyl)-5-amino-4-imidazolecarboxamide <=> 1-(5'-Phosphoribosyl)-5-formamido-4-imidazolecarboxamide. 10-Formyltetrahydrofolate + 1-(5'-Phosphoribosyl)-5-amino-4-imidazolecarboxamide <=> Tetrahydrofolate + 1-(5'-Phosphoribosyl)-5-formamido-4-imidazolecarboxamide (R04560, EC 2.1.2.3). Catalysed by phosphoribosylaminoimidazolecarboxamide formyltransferase / IMP cyclohydrolase: PI2015_2680.
(2S,3S)-3-Hydroxy-2-methylbutanoyl-CoA <=> 2-Methylacetoacetyl-CoA. (2S,3S)-3-Hydroxy-2-methylbutanoyl-CoA + NAD+ <=> 2-Methylacetoacetyl-CoA + NADH + H+ (R04203, EC 1.1.1.35). Catalysed by 3-hydroxyacyl-CoA dehydrogenase / enoyl-CoA hydratase / 3-hydroxybutyryl-CoA epimerase: PI2015_1012.
(2S,3S)-3-Hydroxy-2-methylbutanoyl-CoA <=> 2-Methylbut-2-enoyl-CoA. (2S,3S)-3-Hydroxy-2-methylbutanoyl-CoA <=> 2-Methylbut-2-enoyl-CoA + H2O (R04204, EC 4.2.1.17). Catalysed by 3-hydroxyacyl-CoA dehydrogenase / enoyl-CoA hydratase / 3-hydroxybutyryl-CoA epimerase: PI2015_1012.
2-Octaprenyl-6-methoxy-1,4-benzoquinone <=> 2-Octaprenyl-3-methyl-6-methoxy-1,4-benzoquinone. 2-Octaprenyl-6-methoxy-1,4-benzoquinone + S-Adenosyl-L-methionine <=> 2-Octaprenyl-3-methyl-6-methoxy-1,4-benzoquinone + S-Adenosyl-L-homocysteine (R04990). Catalysed by demethylmenaquinone methyltransferase / 2-methoxy-6-polyprenyl-1,4-benzoquinol methylase: PI2015_2943.
UDP-glucose <=> D-Glucose 1-phosphate. UTP + D-Glucose 1-phosphate <=> Diphosphate + UDP-glucose (R00289, EC 2.7.7.9). Catalysed by UTP--glucose-1-phosphate uridylyltransferase: PI2015_0487, PI2015_1227, PI2015_2255.
D-Fructose <=> D-Fructose 6-phosphate. ATP + D-Fructose <=> ADP + D-Fructose 6-phosphate (R00760, EC 2.7.1.4). Catalysed by fructokinase: PI2015_3314.
Sucrose <=> D-Fructose. Sucrose + H2O <=> D-Fructose + D-Glucose (R00801, EC 3.2.1.20). Catalysed by alpha-glucosidase: PI2015_1336, PI2015_2855.
(S)-3-Methyl-2-oxopentanoic acid + Enzyme N6-(lipoyl)lysine <=> [Dihydrolipoyllysine-residue (2-methylpropanoyl)transferase] S-(2-methylbutanoyl)dihydrolipoyllysine + CO2 (R04225, EC 1.2.4.4). Catalysed by 2-oxoisovalerate dehydrogenase E1 component subunit alpha: PI2015_1551; 2-oxoisovalerate dehydrogenase E1 component subunit beta: PI2015_1550.
Enzyme N6-(dihydrolipoyl)lysine + NAD+ <=> Enzyme N6-(lipoyl)lysine + NADH + H+ (R07618, EC 1.8.1.4). Catalysed by dihydrolipoyl dehydrogenase: PI2015_2243, PI2015_2640.

Modules complete in this genome
Valine/isoleucine biosynthesis, pyruvate => valine / 2-oxobutanoate => isoleucine (M00019)
Cysteine biosynthesis, serine => cysteine (M00021)
Shikimate pathway, phosphoenolpyruvate + erythrose-4P => chorismate (M00022)
Tryptophan biosynthesis, chorismate => tryptophan (M00023)
Riboflavin biosynthesis, plants and bacteria, GTP => riboflavin/FMN/FAD (M00125)
Glyoxylate cycle (M00012)
Ubiquinone biosynthesis, prokaryotes, chorismate (+ polyprenyl-PP) => ubiquinol (M00117)
Heme biosynthesis, plants and bacteria, glutamate => heme (M00121)
